CAG-269_sp904384245 (ParkinsonLab/Chicken_microbiome): ethanolamine utilization
Organism: an organism or community that the file does not name
5 reactions and 6 genes.

1. acetaldehyde:NAD+ oxidoreductase (CoA-acetylating) (rxn00171_c0), EC 1.2.1.10
   NAD + CoA + Acetaldehyde <-> H+ + NADH + Acetyl-CoA  (cytosol)
   Genes: k141_367_6190_3632
   KEGG R00228; MetaNetX MNXR95210

2. acetyl-CoA:phosphate acetyltransferase (rxn00173_c0), EC 2.3.1.8
   Phosphate + Acetyl-CoA <-> CoA + Acetylphosphate  (cytosol)
   Genes: k141_257_137_1129
   KEGG R00230; MetaNetX MNXR103319

3. ATP:acetate phosphotransferase (rxn00225_c0), EC 2.7.2.1
   ATP + Acetate <-> ADP + Acetylphosphate  (cytosol)
   Genes: k141_257_2449_3633 or k141_257_1217_2425
   KEGG R00315; MetaNetX MNXR95269

4. butanal:NAD+ oxidoreductase (CoA-acylating) (rxn00869_c0), EC 1.2.1.57
   NAD + CoA + Butanal <-> H+ + NADH + Butyryl-CoA  (cytosol)
   Genes: k141_367_6241_3635
   KEGG R01172; MetaNetX MNXR96320

5. Propane-1,3-diol:NAD+ 1-oxidoreductase (rxn01710_c0), EC 1.1.1.202
   H+ + NADH + Propanal <-> NAD + Optal  (cytosol)
   Genes: k141_343_2050_3198 or k141_367_6241_3635
   KEGG R02377; MetaNetX MNXR95727